Organism: Mus musculus
Category: Metabolite Pathway / Metabolic

Description
A triglyceride (TG, triacylglycerol, TAG, or triacylglyceride) is an ester derived from glycerol and three fatty acids. Triglycerides are the main constituents of body fat in humans and other animals, as well as vegetable fat. They are also present in the blood to enable the bidirectional transference of adipose fat and blood glucose from the liver, and are a major component of human skin oils. (Wikipedia) De novo biosynthesis of triglycerides is also known as the phosphatidic acid pathway, and it is mainly associated with the liver and adipose tissue. All membrane-localized enzymes are coloured dark green in the image. First, dihydroxyacetone phosphate (or glycerone phosphate) from glycolysis is used by the cytosolic enzyme glycerol-3-phosphate dehydrogenase [NAD(+)] to synthesize sn-glycerol 3-phosphate. Second, the mitochondrial outer membrane enzyme glycerol-3-phosphate acyltransferase esterifies an acyl-group to the sn-1 position of sn-glycerol 3-phosphate to form 1-acyl-sn-glycerol 3-phosphate (lysophosphatidic acid or LPA). The next three steps are localized to the endoplasmic reticulum membrane. The enzyme 1-acyl-sn-glycerol-3-phosphate acyltransferase converts LPA into phosphatidic acid (1,2-diacyl-sn-glycerol 3-phosphate) by esterifying an acyl-group to the sn-2 position of the glycerol backbone. Next, magnesium-dependent phosphatidate phosphatase catalyzes the conversion of phosphatidic acid into diacylglycerol. Last, the enzyme diacylglycerol O-acyltransferase synthesizes triacylglycerol from diacylglycerol and a fatty acyl-CoA.

Proteins
Glycerol-3-phosphate dehydrogenase [NAD(+)], cytoplasmic (Gpd1, P13707); Glycerol-3-phosphate dehydrogenase [NAD(+)], cytoplasmic (Gpd1, Q5DTS5); Glycerol-3-phosphate acyltransferase; 1-acyl-sn-glycerol-3-phosphate acyltransferase

Genes in the diagram
Gpam, Agpat1, Lpin1, Dgat1

Metabolites
cis-Vaccenoyl-CoA; Coenzyme A; DG(18:1(11Z)/16:1(9Z)/0:0); Dihydroxyacetone phosphate; Glycerol 3-phosphate; Hydrogen Ion; LysoPA(18:1(11Z)/0:0); NAD; NADH; Nervonoyl-CoA; PA(18:1(11Z)/16:1(9Z)); Palmitoleyl-CoA; Phosphate; TG(18:1(11Z)/16:1(9Z)/24:1(15Z)); Water

Reactions among these elements
1. Dihydroxyacetone phosphate + NADH => Glycerol 3-phosphate + NAD; enzyme: Glycerol-3-phosphate dehydrogenase [NAD(+)], cytoplasmic (Gpd1)
2. cis-Vaccenoyl-CoA + Glycerol 3-phosphate => Coenzyme A + LysoPA(18:1(11Z)/0:0); enzyme: Glycerol-3-phosphate acyltransferase (Gpam), glycerol-3-phosphate acyltransferase
3. LysoPA(18:1(11Z)/0:0) + Palmitoleyl-CoA => Coenzyme A + PA(18:1(11Z)/16:1(9Z)); enzyme: 1-Acyl-sn-glycerol-3-phosphate acyltransferase
4. PA(18:1(11Z)/16:1(9Z)) + Water => DG(18:1(11Z)/16:1(9Z)/0:0) + Phosphate; enzyme: Phosphatidate phosphatase
5. DG(18:1(11Z)/16:1(9Z)/0:0) + Nervonoyl-CoA => TG(18:1(11Z)/16:1(9Z)/24:1(15Z)) + Coenzyme A; enzyme: Diacylglycerol O-acyltransferase

References
PMID 3027100, PMID 3755721, PMID 3015943, PMID 1721057, PMID 16682971, PMID 16141072, PMID 9299423, PMID 14656967, PMID 15367102, PMID 11792863, PMID 11138012, PMID 9789033

Pathway: De Novo Triacylglycerol Biosynthesis TG(18:1(11Z)/16:1(9Z)/24:1(15Z)) (SMP0135644)